A KEGG organism pathway
Organism: Streptococcus pyogenes MGAS10750 (serotype M4) (Prokaryotes > Bacteria > Bacilli > Streptococcus)
The steps and any description are KEGG's general ones. This genome's genes are matched to them by orthology.

## Genes
* MGAS10750_Spy0798: Cystine-binding protein [K02424]
* MGAS10750_Spy0265: ABC transporter substrate-binding protein [K02424]
* rpoD (MGAS10750_Spy0687): RNA polymerase sigma factor rpoD [K03086]

This pathway is Flagellar assembly - Streptococcus pyogenes MGAS10750 (serotype M4).
KEGG pathway spi02040
Class: Cellular Processes > Cell motility
